GCA_051201525.1 (dienerlab/2026_strain_course): androstenedione degradation
Organism: an organism or community that the file does not name
38 reactions and 2 genes.

1. Succinyl-CoA:acetyl-CoA C-acyltransferase (rxn00598_c0), EC 2.3.1.16, 2.3.1.9
   CoA + 3-Oxoadipyl-CoA => Acetyl-CoA + Succinyl-CoA  (cytosol)
   Genes: CP170812_1_1181

2. acetyl-CoA:propanoyl-CoA 2-C-acetyltransferase (rxn00676_c0), EC 2.3.1.16, 2.3.1.9
   Acetyl-CoA + Propionyl-CoA <=> CoA + 2-Methylacetoacetyl-CoA  (cytosol)
   Genes: CP170812_1_1181

3. butanoyl-CoA:acetyl-CoA C-butanoyltransferase (rxn00874_c0), EC 2.3.1.16, 2.3.1.9
   Acetyl-CoA + Butyryl-CoA <=> CoA + 3-Oxohexanoyl-CoA  (cytosol)
   Genes: CP170812_1_1181

4. (S)-Hydroxyhexanoyl-CoA:NAD+ oxidoreductase (rxn03249_c0), EC 1.1.1.35
   NAD + (S)-Hydroxyhexanoyl-CoA <=> H+ + NADH + 3-Oxohexanoyl-CoA  (cytosol)
   Genes: CP170812_1_1183

5. Octanoyl-CoA:acetyl-CoA C-acyltransferase (rxn02680_c0), EC 2.3.1.16, 2.3.1.9
   Acetyl-CoA + Octanoyl-CoA <=> CoA + 3-Oxodecanoyl-CoA  (cytosol)
   Genes: CP170812_1_1181

6. (S)-Hydroxydecanoyl-CoA:NAD+ oxidoreductase (rxn03244_c0), EC 1.1.1.35
   NAD + (S)-Hydroxydecanoyl-CoA <=> H+ + NADH + 3-Oxodecanoyl-CoA  (cytosol)
   Genes: CP170812_1_1183

7. myristoyl-CoA:acetylCoA C-myristoyltransferase (rxn02804_c0), EC 2.3.1.16, 2.3.1.9
   Acetyl-CoA + Myristoyl-CoA <=> CoA + 3-Oxopalmitoyl-CoA  (cytosol)
   Genes: CP170812_1_1181

8. (S)-3-Hydroxyhexadecanoyl-CoA:NAD+ oxidoreductase (rxn03239_c0), EC 1.1.1.35
   NAD + (S)-3-Hydroxyhexadecanoyl-CoA <=> H+ + NADH + 3-Oxopalmitoyl-CoA  (cytosol)
   Genes: CP170812_1_1183

9. Decanoyl-CoA:acetyl-CoA C-acyltransferase (rxn03243_c0), EC 2.3.1.16, 2.3.1.9
   Acetyl-CoA + Decanoyl-CoA <=> CoA + 3-Oxododecanoyl-CoA  (cytosol)
   Genes: CP170812_1_1181

10. (S)-3-Hydroxydodecanoyl-CoA:NAD+ oxidoreductase (rxn03242_c0), EC 1.1.1.35
   NAD + (S)-3-Hydroxydodecanoyl-CoA <=> H+ + NADH + 3-Oxododecanoyl-CoA  (cytosol)
   Genes: CP170812_1_1183

11. Hexanoyl-CoA:acetyl-CoA C-acyltransferase (rxn03248_c0), EC 2.3.1.16, 2.3.1.9
   Acetyl-CoA + Hexanoyl-CoA <=> CoA + 3-Oxooctanoyl-CoA  (cytosol)
   Genes: CP170812_1_1181

12. (S)-Hydroxyoctanoyl-CoA:NAD+ oxidoreductase (rxn03246_c0), EC 1.1.1.35
   NAD + (S)-Hydroxyoctanoyl-CoA <=> H+ + NADH + 3-Oxooctanoyl-CoA  (cytosol)
   Genes: CP170812_1_1183

13. rxn03796 (rxn03796_c0), EC 2.3.1.16, 2.3.1.9
   CoA + Benzoyl acetyl-CoA <=> H+ + Acetyl-CoA + Benzoyl-CoA  (cytosol)
   Genes: CP170812_1_1181

14. Acyl-CoA:acetyl-CoA C-acyltransferase (rxn05831_c0), EC 2.3.1.16, 2.3.1.9
   Acetyl-CoA + Acyl-CoA <=> CoA + 3-Oxoacyl-CoA  (cytosol)
   Genes: CP170812_1_1181

15. (3S)-3-Hydroxyacyl-CoA:NAD+ oxidoreductase (rxn06037_c0), EC 1.1.1.35
   NAD + (S)-3-Hydroxyacyl-CoA <=> H+ + NADH + 3-Oxoacyl-CoA  (cytosol)
   Genes: CP170812_1_1183

16. Lauroyl-CoA:acetyl-CoA C-acyltransferase (rxn06510_c0), EC 2.3.1.16, 2.3.1.9
   Acetyl-CoA + Lauroyl-CoA <=> CoA + 3-Oxotetradecanoyl-CoA  (cytosol)
   Genes: CP170812_1_1181

17. (S)-3-Hydroxytetradecanoyl-CoA:NAD+ oxidoreductase (rxn06777_c0), EC 1.1.1.35
   H+ + NADH + 3-Oxotetradecanoyl-CoA => NAD + (S)-3-Hydroxytetradecanoyl-CoA  (cytosol)
   Genes: CP170812_1_1183

18. rxn07681 (rxn07681_c0), EC 2.3.1.16, 2.3.1.9
   Acetyl-CoA + OPC6-CoA <=> CoA + 3-Oxo-OPC8-CoA  (cytosol)
   Genes: CP170812_1_1181

19. rxn07680 (rxn07680_c0), EC 1.1.1.35
   NAD + 3-Hydroxy-OPC8-CoA <=> H+ + NADH + 3-Oxo-OPC8-CoA  (cytosol)
   Genes: CP170812_1_1183

20. rxn07685 (rxn07685_c0), EC 2.3.1.16, 2.3.1.9
   Acetyl-CoA + OPC4-CoA <=> CoA + 3-Oxo-OPC6-CoA  (cytosol)
   Genes: CP170812_1_1181

21. rxn07684 (rxn07684_c0), EC 1.1.1.35
   NAD + 3-Hydroxy-OPC6-CoA <=> H+ + NADH + 3-Oxo-OPC6-CoA  (cytosol)
   Genes: CP170812_1_1183

22. rxn07689 (rxn07689_c0), EC 2.3.1.16, 2.3.1.9
   Acetyl-CoA + (+)-7-Isojasmonic acid CoA <=> CoA + 3-Oxo-OPC4-CoA  (cytosol)
   Genes: CP170812_1_1181

23. rxn07688 (rxn07688_c0), EC 1.1.1.35
   NAD + 3-Hydroxy-OPC4-CoA <=> H+ + NADH + 3-Oxo-OPC4-CoA  (cytosol)
   Genes: CP170812_1_1183

24. rxn07727 (rxn07727_c0), EC 2.3.1.16, 2.3.1.9
   Acetyl-CoA + (4Z,7Z,10Z,13Z,16Z,19Z)-Docosahexaenoyl-CoA <=> CoA + (6Z,9Z,12Z,15Z,18Z,21Z)-3-Oxotetracosahexa-6,9,12,15,18,21-enoyl-CoA  (cytosol)
   Genes: CP170812_1_1181

25. rxn07743 (rxn07743_c0), EC 2.3.1.16, 2.3.1.9
   Acetyl-CoA + (4Z,7Z,10Z,13Z,16Z)-Docosapentaenoyl-CoA <=> CoA + (6Z,9Z,12Z,15Z,18Z)-3-Oxotetracosapenta-6,9,12,15,18-enoyl-CoA  (cytosol)
   Genes: CP170812_1_1181

26. 7-methyl-3-oxo-6-octenoyl-CoA:acetyl-CoA C-acyltransferase (rxn07880_c0), EC 2.3.1.16, 2.3.1.9
   CoA + 7-Methyl-3-oxo-6-octenoyl-CoA <=> Acetyl-CoA + 5-Methylhex-4-enoyl-CoA  (cytosol)
   Genes: CP170812_1_1181

27. 3-methylcrotonyl-CoA:acetyl-CoA C-acyltransferase (rxn07884_c0), EC 2.3.1.16, 2.3.1.9
   CoA + 5-Methyl-3-oxo-4-hexenoyl-CoA <=> H+ + Acetyl-CoA + Dimethylacryloyl-CoA  (cytosol)
   Genes: CP170812_1_1181

28. (S)-3-Hydroxybutanoyl-CoA:NAD+ oxidoreductase (rxn01451_c0), EC 1.1.1.35
   NAD + (S)-3-Hydroxybutyryl-CoA <=> H+ + NADH + Acetoacetyl-CoA  (cytosol)
   Genes: CP170812_1_1183

29. 3alpha,7alpha,24-trihydroxy-5beta-cholestanoyl-CoA:NAD+ oxidoreductase (rxn03287_c0), EC 1.1.1.35
   NAD + 3alpha,7alpha,24-Trihydroxy-5beta-cholestanoyl-CoA <=> H+ + NADH + 3alpha,7alpha-Dihydroxy-5beta-24-oxocholestanoyl-CoA  (cytosol)
   Genes: CP170812_1_1183

30. acetyl-CoA C-acyltransferase, putative / 3-ketoacyl-CoA thiolase, putative (rxn03288_c0), EC 2.3.1.16, 2.3.1.9
   CoA + 3alpha,7alpha-Dihydroxy-5beta-24-oxocholestanoyl-CoA => Propionyl-CoA + Chenodeoxyglycocholoyl-CoA  (cytosol)
   Genes: CP170812_1_1181

31. 3alpha,7alpha,12alpha,24-tetrahydroxy-5beta-cholestanoyl-CoA:NAD+ oxidoreductase (rxn03289_c0), EC 1.1.1.35
   NAD + 3alpha,7alpha,12alpha,24-Tetrahydroxy-5beta-cholestanoyl-CoA <=> H+ + NADH + 3alpha,7alpha,12alpha-Trihydroxy-5beta-24-oxocholestanoyl-CoA  (cytosol)
   Genes: CP170812_1_1183

32. 3alpha,7alpha,12alpha,24-tetrahydroxy-5beta-cholestanoyl-CoA:NAD+ oxidoreductase (rxn15495_c0), EC 1.1.1.35
   NAD + (24R,25R)-3alpha,7alpha,12alpha,24-Tetrahydroxy-5beta-cholestan-26- oyl-CoA <=> H+ + NADH + 3alpha,7alpha,12alpha-Trihydroxy-5beta-24-oxocholestanoyl-CoA  (cytosol)
   Genes: CP170812_1_1183

33. (3S)-3-Hydroxyacyl-CoA:NAD+ oxidoreductase (rxn03860_c0), EC 1.1.1.35
   NAD + (Hydroxymethylphenyl)succinyl-CoA <=> H+ + NADH + Benzoylsuccinyl-CoA  (cytosol)
   Genes: CP170812_1_1183

34. (S)-3-hydroxyacyl-CoA:NAD+ oxidoreductase (rxn04750_c0), EC 1.1.1.35
   H+ + NADH + 3-Oxoadipyl-CoA => NAD + (3S)-3-Hydroxyadipyl-CoA  (cytosol)
   Genes: CP170812_1_1183

35. 3-hydroxy-5-methylhex-4-enoyl-CoA:NAD+ oxidoreductase (rxn07883_c0), EC 1.1.1.35
   NAD + 3-Hydroxy-5-methylhex-4-enoyl-CoA <=> H+ + NADH + 5-Methyl-3-oxo-4-hexenoyl-CoA  (cytosol)
   Genes: CP170812_1_1183

36. 3-hydroxyacyl-CoA dehydrogenase (3-oxooctadecanoyl-CoA) (rxn08700_c0), EC 1.1.1.35
   NAD + (S)-3-Hydroxyoctadecanoyl-CoA => H+ + NADH + 3-Oxostearoyl-CoA  (cytosol)
   Genes: CP170812_1_1183

37. 3-ketoacyl-CoA thiolase (rxn08767_c0), EC 2.3.1.16, 2.3.1.9
   CoA + 3-Oxostearoyl-CoA => H+ + Acetyl-CoA + Palmitoyl-CoA  (cytosol)
   Genes: CP170812_1_1181

38. 3-Hydroxy-2-methylpropanoate:NAD+ oxidoreductase (rxn15510_c0), EC 1.1.1.35
   NAD + (2R)-3-hydroxy-2-methylpropanoate <=> H+ + NADH + (2S)-2-methyl-3-oxopropanoate  (cytosol)
   Genes: CP170812_1_1183

Genes: CP170812_1_1181, CP170812_1_1183